One subsystem of iAF692_h2_co2 (desmondlun/MOST), a genome-scale metabolic model of an organism or community that the file does not name: 16 reactions.
The model file names no subsystems; reactions are grouped by the subsystem or pathway that their identifiers have in BiGG, VMH, KEGG or MetaCyc, so a group may be only a fragment of its pathway.

1. glucosamine-1-phosphate N-acetyltransferase, EC 2.3.1.157, 2.3.1.4
   Acetyl-CoA + D-Glucosamine 1-phosphate -> N-Acetyl-D-glucosamine 1-phosphate + Coenzyme A + H+  (cytosol)

2. UDP-N-acetylglucosamine diphosphorylase, EC 2.7.7.23
   N-Acetyl-D-glucosamine 1-phosphate + H+ + UTP -> Diphosphate + UDP-N-acetyl-D-glucosamine  (cytosol)

3. UDP-N-acetylglucosamine 2-epimerase, EC 5.1.3.14
   UDP-N-acetyl-D-glucosamine <-> UDP-N-acetyl-D-mannosamine  (cytosol)

4. UDP-N-acetylglucosamine 1-carboxyvinyltransferase, EC 2.5.1.7
   Phosphoenolpyruvate + UDP-N-acetyl-D-glucosamine -> Phosphate + UDP-N-acetyl-3-O- 1-carboxyvinyl -D-glucosamine  (cytosol)

5. UDP-N-acetylenolpyruvoylglucosamine reductase, EC 1.3.1.98
   H+ + Nicotinamide adenine dinucleotide phosphate - reduced + UDP-N-acetyl-3-O- 1-carboxyvinyl -D-glucosamine -> Nicotinamide adenine dinucleotide phosphate + UDP-N-acetylmuramate  (cytosol)

6. GDP-D-mannose dehydratase, EC 4.2.1.47
   GDP-D-mannose -> GDP-4-dehydro-6-deoxy-D-mannose + H2O  (cytosol)

7. GDP-4-dehydro-6-deoxy-D-mannose epimerase, EC 5
   GDP-4-dehydro-6-deoxy-D-mannose -> GDP-4-oxo-L-fucose  (cytosol)

8. GDP-4-oxo-L-fucose reductase, EC 1.1.1.271
   GDP-4-oxo-L-fucose + H+ + Nicotinamide adenine dinucleotide phosphate - reduced -> GDP-L-fucose + Nicotinamide adenine dinucleotide phosphate  (cytosol)

9. UTP-glucose-1-phosphate uridylyltransferase irreversible, EC 2.7.7.64, 2.7.7.9
   D-Glucose 1-phosphate + H+ + UTP -> Diphosphate + UDPglucose  (cytosol)

10. glucose-1-phosphate thymidylyltransferase, EC 2.7.7.24
   dTTP + D-Glucose 1-phosphate + H+ -> dTDPglucose + Diphosphate  (cytosol)

11. dTDPglucose 4 6-dehydratase, EC 4.2.1.46
   dTDPglucose -> dTDP-4-dehydro-6-deoxy-D-glucose + H2O  (cytosol)

12. dTDP-4-dehydrorhamnose 3 5-epimerase, EC 5.1.3.13
   dTDP-4-dehydro-6-deoxy-D-glucose -> dTDP-4-dehydro-6-deoxy-L-mannose  (cytosol)

13. dTDP-4-dehydrorhamnose reductase, EC 1.1.1.133
   dTDP-4-dehydro-6-deoxy-L-mannose + H+ + Nicotinamide adenine dinucleotide phosphate - reduced -> dTDP-L-rhamnose + Nicotinamide adenine dinucleotide phosphate  (cytosol)

14. glutamine-fructose-6-phosphate transaminase, EC 2.6.1.16
   D-Fructose 6-phosphate + L-Glutamine -> D-Glucosamine 6-phosphate + L-Glutamate  (cytosol)

15. phosphoglucosamine mutase, EC 5.4.2.10
   D-Glucosamine 1-phosphate <-> D-Glucosamine 6-phosphate  (cytosol)

16. myo-inositol 1-phosphatase, EC 3.1.3.25
   H2O + 1D-myo-Inositol 1-phosphate -> myo-Inositol + Phosphate  (cytosol)

Subsystem: Cell Envelope Biosynthesis